One subsystem of AGORA2 Helicobacter pylori BM013A, a genome-scale metabolic model of Helicobacter pylori BM013A, version 2.01: 8 reactions and 6 genes.
Reactions are grouped by the subsystem they have in other AGORA2 strains.

1. Alanine dehydrogenase (EC 1.4.1.1)
   L-alanine + H2O + NAD+ <=> H+ + NADH + Ammonium + Pyruvate  (cytoplasm)
   Genes: Helicobacter_pylori_BM013A__.RAST.CDS.1524

2. Alanine Racemase, EC 5.1.1.1
   L-alanine <=> D-alanine  (cytoplasm)
   Genes: Helicobacter_pylori_BM013A__.RAST.CDS.889

3. D-alanine--D-alanine ligase (EC 6.3.2.4)
   2 D-alanine + ATP => ADP + D-Alanyl-D-alanine + H+ + phosphate  (cytoplasm)

4. D-Amino acid dehydrogenase, EC 1.4.99.1
   D-alanine + FAD + H2O => FADH2 + Ammonium + Pyruvate  (cytoplasm)
   Genes: Helicobacter_pylori_BM013A__.RAST.CDS.891

5. Asparagine Synthase (Glutamine-Hydrolysing), EC 6.3.5.4
   L-aspartate + ATP + L-glutamine + H2O => AMP + L-asparagine + L-glutamate + H+ + Diphosphate  (cytoplasm)

6. L-Asparagine Amidohydrolase / Cyanoamino Acid Metabolism / Nitrogen Metabolism Ec:3.5.1.1 Ec:3.5.1.38
   L-asparagine + H2O => L-aspartate + Ammonium  (cytoplasm)
   Genes: Helicobacter_pylori_BM013A__.RAST.CDS.671

7. L-aspartase, EC 4.3.1.1
   L-aspartate => Fumarate + Ammonium  (cytoplasm)
   Genes: Helicobacter_pylori_BM013A__.RAST.CDS.598

8. Aspartate Transaminase, EC 2.6.1.1
   2-Oxoglutarate + L-aspartate <=> L-glutamate + Oxaloacetate  (cytoplasm)
   Genes: Helicobacter_pylori_BM013A__.RAST.CDS.621

Subsystem: Alanine and aspartate metabolism